One subsystem of Escherichia coli str. K-12 substr. MG1655 merged with RP_model_1_1 (brsynth/rptools), a genome-scale metabolic model of Escherichia coli K-12: 10 reactions and 15 genes.
The model file names no subsystems; reactions are grouped by the subsystem or pathway that their identifiers have in BiGG, VMH, KEGG or MetaCyc, so a group may be only a fragment of its pathway.

1. R63B5848B, EC 2.7.1.1, 2.7.1.2
   ATP + D-glucose => H(+) + D-glucopyranose 6-phosphate + ADP  (cytoplasm)
   Genes: GLK_ECOLI

2. RAC816246, EC 5.3.1.9
   D-fructose 6-phosphate <=> D-glucopyranose 6-phosphate  (cytoplasm)
   Genes: G6PI_ECOLI

3. R95BAE1CE, EC 1.2.1.12, 1.2.1.59
   H(+) + NADH + 3-phospho-D-glyceroyl phosphate <=> D-glyceraldehyde 3-phosphate + NAD(+) + phosphate  (cytoplasm)
   Genes: G3P1_ECOLI

4. R9FED80B1, EC 5.3.1.1
   D-glyceraldehyde 3-phosphate <=> dihydroxyacetone phosphate  (cytoplasm)
   Genes: TPIS_ECOLI

5. RAFECFB27, EC 4.1.2.13
   D-fructose 1,6-bisphosphate <=> D-glyceraldehyde 3-phosphate + dihydroxyacetone phosphate  (cytoplasm)
   Genes: ALF1_ECOLI or ALF_ECOLI or YDJI_ECOLI

6. RD3DAA704, EC 4.2.1.11
   2-phospho-D-glycerate <=> H2O + phosphoenolpyruvate  (cytoplasm)
   Genes: ENO_ECOLI

7. RC978DBA, EC 2.7.1.40
   H(+) + ADP + phosphoenolpyruvate => pyruvate + ATP  (cytoplasm)
   Genes: KPYK1_ECOLI or KPYK2_ECOLI

8. R269FD9C3, EC 2.7.9.2
   H2O + pyruvate + ATP => 2 H(+) + AMP + phosphoenolpyruvate + phosphate  (cytoplasm)
   Genes: PPSA_ECOLI

9. R172CFD50, EC 2.7.1.11
   D-fructose 6-phosphate + ATP => H(+) + D-fructose 1,6-bisphosphate + ADP  (cytoplasm)
   Genes: PFKA_ECOLI or PFKB_ECOLI

10. R9699FFEC, EC 3.1.3.11, 3.1.3.7
   H2O + D-fructose 1,6-bisphosphate => D-fructose 6-phosphate + phosphate  (cytoplasm)
   Genes: F16PA_ECOLI or GLPX_ECOLI

Genes: PFKA_ECOLI, PFKB_ECOLI, PPSA_ECOLI, GLK_ECOLI, G3P1_ECOLI, F16PA_ECOLI, GLPX_ECOLI, TPIS_ECOLI, G6PI_ECOLI, ALF1_ECOLI, ALF_ECOLI, YDJI_ECOLI, KPYK1_ECOLI, KPYK2_ECOLI, ENO_ECOLI

Subsystem: seed:Glycolysis and Gluconeogenesis/Glucose6P to Pyruvate